AGORA2 Klebsiella pneumoniae subsp pneumoniae KPNIH12: Transport
Organism: Klebsiella pneumoniae subsp pneumoniae KPNIH12
8 reactions.
Reactions are grouped by the subsystem they have in other AGORA2 strains.

reaction | equation | compartment | EC | gene rule | PMID
5-aminosalicylic acid ABC transporter, periplasmatic | 5-Aminosalicylic Acid (Mesalamine) [periplasm] + ATP [cytoplasm] + H2O [cytoplasm] => 5-Aminosalicylic Acid (Mesalamine) [cytoplasm] + ADP [cytoplasm] + H+ [cytoplasm] + phosphate [cytoplasm] | several | - | - | -
N-Acetyl-5-Aminosalicylic Acid ABC transporter, periplasmatic | N-Acetyl-5-Aminosalicylic Acid [cytoplasm] + ATP [cytoplasm] + H2O [cytoplasm] => N-Acetyl-5-Aminosalicylic Acid [periplasm] + ADP [cytoplasm] + H+ [cytoplasm] + phosphate [cytoplasm] | several | - | - | -
N-Acetylisoniazid ABC transporter, periplasmatic | N-Acetylisoniazid [cytoplasm] + ATP [cytoplasm] + H2O [cytoplasm] => N-Acetylisoniazid [periplasm] + ADP [cytoplasm] + H+ [cytoplasm] + phosphate [cytoplasm] | several | - | - | -
Benzoate Transport (Diffusion), periplasmatic | benzoate [periplasm] <=> benzoate [cytoplasm] | several | - | - | -
Isoniazid ABC transporter, periplasmatic | ATP [cytoplasm] + H2O [cytoplasm] + Isoniazid [periplasm] => ADP [cytoplasm] + H+ [cytoplasm] + Isoniazid [cytoplasm] + phosphate [cytoplasm] | several | - | - | -
Mucolactone diffusion extracellular to periplasm | mucolactone [extracellular] <=> mucolactone [periplasm] | several | - | - | -
Mucolactone transport in via proton symport reversible periplasmatic | H+ [periplasm] + mucolactone [periplasm] <=> H+ [cytoplasm] + mucolactone [cytoplasm] | several | - | - | -
Trimethylamine N-oxide transport via proton symport, reversible, periplasmatic | H+ [periplasm] + Trimethylamine N-oxide [periplasm] <=> H+ [cytoplasm] + Trimethylamine N-oxide [cytoplasm] | several | - | - | -